bin17.fa_assembly.RAST.mdl (vicru93/Community-scale-metabolic-modelling-in-AD): Valine, leucine and isoleucine biosynthesis
Organism: an organism or community that the file does not name
9 reactions and 14 genes.
The model file names no subsystems; reactions are grouped by the subsystem or pathway that their identifiers have in BiGG, VMH, KEGG or MetaCyc, so a group may be only a fragment of its pathway.

- NADP + 2,3-Dihydroxy-3-methylvalerate <-> NADPH + H+ + (R)-3-Hydroxy-3-methyl-2-oxopentanoate in the cytosol. (R)-2,3-Dihydroxy-3-methylpentanoate:NADP+ oxidoreductase (isomerizing) (EC 1.1.1.86), encoded by (bin17.fa_assembly.RAST.CDS.1393 and bin17.fa_assembly.RAST.CDS.1428) or (bin17.fa_assembly.RAST.CDS.1428_mRNA and bin17.fa_assembly.RAST.CDS.1393_mRNA and bin17.fa_assembly.RAST.CDS.1393 and bin17.fa_assembly.RAST.CDS.1428).
- 2-Aceto-2-hydroxybutanoate <-> (R)-3-Hydroxy-3-methyl-2-oxopentanoate in the cytosol. (S)-2-Aceto-2-hydroxybutanoate:NADP+ oxidoreductase (isomerizing) (EC 5.4.99.3, 1.1.1.86), encoded by (bin17.fa_assembly.RAST.CDS.1393 and bin17.fa_assembly.RAST.CDS.1428) or (bin17.fa_assembly.RAST.CDS.1428_mRNA and bin17.fa_assembly.RAST.CDS.1393_mRNA and bin17.fa_assembly.RAST.CDS.1393 and bin17.fa_assembly.RAST.CDS.1428).
- 2,3-Dihydroxy-3-methylvalerate -> H2O + 3MOP in the cytosol. (R)-2,3-Dihydroxy-3-methylpentanoate hydro-lyase (EC 4.2.1.9), encoded by bin17.fa_assembly.RAST.CDS.574 and bin17.fa_assembly.RAST.CDS.574_mRNA.
- NADP + 2,3-Dihydroxy-isovalerate <-> NADPH + H+ + 2-Oxo-3-hydroxyisovalerate in the cytosol. (R)-2,3-Dihydroxy-3-methylbutanoate:NADP+ oxidoreductase (isomerizing) (EC 1.1.1.86), encoded by (bin17.fa_assembly.RAST.CDS.1393 and bin17.fa_assembly.RAST.CDS.1428) or (bin17.fa_assembly.RAST.CDS.1428_mRNA and bin17.fa_assembly.RAST.CDS.1393_mRNA and bin17.fa_assembly.RAST.CDS.1393 and bin17.fa_assembly.RAST.CDS.1428).
- Pyruvate + H+ + 2-Oxobutyrate -> CO2 + 2-Aceto-2-hydroxybutanoate in the cytosol. pyruvate:2-oxobutanoate acetaldehydetransferase (decarboxylating) (EC 2.2.1.6), encoded by bin17.fa_assembly.RAST.CDS.1429_mRNA and bin17.fa_assembly.RAST.CDS.573 and bin17.fa_assembly.RAST.CDS.573_mRNA and bin17.fa_assembly.RAST.CDS.1429 and bin17.fa_assembly.RAST.CDS.1951 and bin17.fa_assembly.RAST.CDS.1951_mRNA.
- 2 Pyruvate + H+ -> CO2 + (2S)-2-hydroxy-2-methyl-3-oxobutanoate in the cytosol. pyruvate:pyruvate acetaldehydetransferase (decarboxylating) (EC 4.1.3.18, 2.2.1.6), encoded by bin17.fa_assembly.RAST.CDS.1429_mRNA and bin17.fa_assembly.RAST.CDS.573 and bin17.fa_assembly.RAST.CDS.573_mRNA and bin17.fa_assembly.RAST.CDS.1429 and bin17.fa_assembly.RAST.CDS.1951 and bin17.fa_assembly.RAST.CDS.1951_mRNA.
- (2R)-2,3-dihydroxy-3-methylbutanoate -> H2O + 3-Methyl-2-oxobutanoate in the cytosol. (R)-2,3-Dihydroxy-3-methylbutanoate hydro-lyase (EC 4.2.1.9), encoded by bin17.fa_assembly.RAST.CDS.574 and bin17.fa_assembly.RAST.CDS.574_mRNA.
- H2O + Acetyl-CoA + 3-Methyl-2-oxobutanoate -> CoA + H+ + 2-Isopropylmalate in the cytosol. acetyl-CoA:3-methyl-2-oxobutanoate C-acetyltransferase (thioester-hydrolysing, carboxymethyl-forming) (EC 2.3.3.13, 4.1.3.12), encoded by bin17.fa_assembly.RAST.CDS.723 and bin17.fa_assembly.RAST.CDS.723_mRNA.
- H+ + 2-isopropyl-3-oxosuccinate -> CO2 + 4MOP in the cytosol. 2-Oxo-4-methyl-3-carboxypentanoate decarboxylation, no gene assigned.

Genes: bin17.fa_assembly.RAST.CDS.723, bin17.fa_assembly.RAST.CDS.723_mRNA, bin17.fa_assembly.RAST.CDS.1393, bin17.fa_assembly.RAST.CDS.1428, bin17.fa_assembly.RAST.CDS.1428_mRNA, bin17.fa_assembly.RAST.CDS.1393_mRNA, bin17.fa_assembly.RAST.CDS.574, bin17.fa_assembly.RAST.CDS.574_mRNA, bin17.fa_assembly.RAST.CDS.1429_mRNA, bin17.fa_assembly.RAST.CDS.573, bin17.fa_assembly.RAST.CDS.573_mRNA, bin17.fa_assembly.RAST.CDS.1429, bin17.fa_assembly.RAST.CDS.1951, bin17.fa_assembly.RAST.CDS.1951_mRNA